# Cardiolipin Biosynthesis CL(a-13:0/a-15:0/i-19:0/i-12:0) (SMP0044205, PW045109)

Organism: Homo sapiens
Category: Disease

## Summary
Cardiolipin (CL) is an important component of the inner mitochondrial membrane where it constitutes about 20% of the total lipid composition. It is essential for the optimal function of numerous enzymes that are involved in mitochondrial energy metabolism. (Wikipedia) Cardiolipin biosynthesis occurs mainly in the mitochondria, but there also exists an alternative synthesis route for CDP-diacylglycerol that takes place in the endoplasmic reticulum. This second route may supplement this pathway. All membrane-localized enzymes are coloured dark green in the image. First, dihydroxyacetone phosphate (or glycerone phosphate) from glycolysis is used by the cytosolic enzyme glycerol-3-phosphate dehydrogenase [NAD(+)] to synthesize sn-glycerol 3-phosphate. Second, the mitochondrial outer membrane enzyme glycerol-3-phosphate acyltransferase esterifies an acyl-group to the sn-1 position of sn-glycerol 3-phosphate to form 1-acyl-sn-glycerol 3-phosphate (lysophosphatidic acid or LPA). Third, the enzyme 1-acyl-sn-glycerol-3-phosphate acyltransferase converts LPA into phosphatidic acid (PA or 1,2-diacyl-sn-glycerol 3-phosphate) by esterifying an acyl-group to the sn-2 position of the glycerol backbone. PA is then transferred to the inner mitochondrial membrane to continue cardiolipin synthesis. Fourth, magnesium-dependent phosphatidate cytidylyltransferase catalyzes the conversion of PA into CDP-diacylglycerol. Fifth, CDP-diacylglycerol--glycerol-3-phosphate 3-phosphatidyltransferase synthesizes phosphatidylglycerophosphate (PGP). Sixth, phosphatidylglycerophosphatase and protein-tyrosine phosphatase dephosphorylates PGP to form phosphatidylglycerol (PG). Last, cardiolipin synthase catalyzes the synthesis of cardiolipin by transferring a phosphatidyl group from a second CDP-diacylglycerol to PG. It requires a divalent metal cation cofactor. Newly synthesized cardiolipins undergo remodeling, a process carried out by the enzyme tafazzin. A mutated tafazzin gene disrupts this post-synthetic remodeling and causes Barth syndrome (BTHS), an X-linked human disease (PMID: 16973164). BTHS patients seem to lack acyl specificity and consequently, many potential cardiolipin species can exist (PMID: 16226238).

## Steps
1. NADH + Dihydroxyacetone phosphate + Hydrogen Ion => NAD + Glycerol 3-phosphate; enzyme: Glycerol-3-phosphate dehydrogenase [NAD(+)], cytoplasmic (GPD1)
2. Anteisotridecanoyl-CoA + Glycerol 3-phosphate => Coenzyme A + LPA(a-13:0/0:0); enzyme: Glycerol-3-phosphate acyltransferase 1, mitochondrial (GPAM)
3. Anteisopentadecanoyl-CoA + LPA(a-13:0/0:0) => Coenzyme A + PA(a-13:0/a-15:0); enzyme: 1-acyl-sn-glycerol-3-phosphate acyltransferase epsilon (AGPAT5)
4. Cytidine triphosphate + PA(a-13:0/a-15:0) => CDP-DG(a-13:0/a-15:0) + Pyrophosphate; enzyme: Phosphatidate cytidylyltransferase 2 (CDS2); EC 2.7.7.41
5. CDP-DG(a-13:0/a-15:0) + Glycerol 3-phosphate => Cytidine monophosphate + PGP(a-13:0/a-15:0); enzyme: CDP-diacylglycerol--glycerol-3-phosphate 3-phosphatidyltransferase, mitochondrial (PGS1); EC 2.7.8.5
6. Water + PGP(a-13:0/a-15:0) => PG(a-13:0/a-15:0) + Phosphate; enzyme: Phosphatidylglycerophosphatase and protein-tyrosine phosphatase 1 (PTPMT1)
7. PG(a-13:0/a-15:0) + CDP-DG(i-19:0/i-12:0) => CL(a-13:0/a-15:0/i-19:0/i-12:0) + Cytidine monophosphate; enzyme: Cardiolipin synthase (CRLS1)

## Linked pathways
Glycolysis via Dihydroxyacetone phosphate

## Proteins
Phosphatidate cytidylyltransferase 2 (CDS2, O95674); Cardiolipin synthase (CRLS1, Q9UJA2); CDP-diacylglycerol--glycerol-3-phosphate 3-phosphatidyltransferase, mitochondrial (PGS1, Q32NB8); Glycerol-3-phosphate acyltransferase 1, mitochondrial (GPAM, Q9HCL2); Glycerol-3-phosphate dehydrogenase [NAD(+)], cytoplasmic (GPD1, P21695); Phosphatidylglycerophosphatase and protein-tyrosine phosphatase 1 (PTPMT1, Q8WUK0); 1-acyl-sn-glycerol-3-phosphate acyltransferase epsilon (AGPAT5, Q9NUQ2)

## Metabolites
Anteisopentadecanoyl-CoA; Anteisotridecanoyl-CoA; CDP-DG(a-13:0/a-15:0); CDP-DG(i-19:0/i-12:0); CL(a-13:0/a-15:0/i-19:0/i-12:0); Coenzyme A; Cytidine monophosphate; Cytidine triphosphate; Dihydroxyacetone phosphate; Glycerol 3-phosphate; Hydrogen Ion; LPA(a-13:0/0:0); NAD; NADH; PA(a-13:0/a-15:0); PG(a-13:0/a-15:0); PGP(a-13:0/a-15:0); Phosphate; Pyrophosphate; Water

## References
PMID 16678169, PMID 21173190, PMID 22409430, PMID 18238778, PMID 16460752, PMID 24549054, PMID 7772607, PMID 14702039, PMID 17974005